Cysteine and methionine metabolism in Lactobacillus johnsonii
Subsystem of Lactobacillus johnsonii strain W1 (Tjmoutinho/Lactobacillus), a genome-scale metabolic model of Lactobacillus johnsonii. It holds 4 reactions and 6 genes.
The model file names no subsystems; reactions are grouped by the subsystem or pathway that their identifiers have in BiGG, VMH, KEGG or MetaCyc, so a group may be only a fragment of its pathway.

1. Methylthioadenosine methylthioribohydrolase, EC 3.2.2.16, 3.2.2.9
   H2O + 5-Methylthioadenosine <-> Adenine + 5-Methylthio-D-ribose  (cytosol)
   Genes: 33959_._153_._peg_._1672 and 33959_._153_._peg_._1672

2. S-Adenosyl-L-homocysteine homocysteinylribohydrolase, EC 3.2.2.9
   H2O + S-Adenosyl-homocysteine <-> Adenine + S-Ribosylhomocysteine  (cytosol)
   Genes: 33959_._153_._peg_._1672 and 33959_._153_._peg_._1672

3. ATP:L-methionine S-adenosyltransferase, EC 2.5.1.6
   H2O + ATP + L-Methionine -> Phosphate + PPi + S-Adenosyl-L-methionine + H+  (cytosol)
   Genes: 33959_._153_._peg_._804

4. 3-Mercaptolactate:NAD+ oxidoreductase, EC 1.1.1.27
   NAD + 3-Mercaptolactate <-> NADH + H+ + Mercaptopyruvate  (cytosol)
   Genes: 33959_._153_._peg_._1354 or 33959_._153_._peg_._1988 or 33959_._153_._peg_._208 or 33959_._153_._peg_._854

Genes: 33959_._153_._peg_._1672, 33959_._153_._peg_._804, 33959_._153_._peg_._1354, 33959_._153_._peg_._1988, 33959_._153_._peg_._208, 33959_._153_._peg_._854